One subsystem of AGORA2 Actinomyces sp ICM39, a genome-scale metabolic model of Actinomyces sp ICM39, version 2.01: 4 reactions and 5 genes.

- D-Erythrose 4-phosphate + H2O + NAD+ <-> 4-Phospho-D-erythronate + 2 H+ + NADH in the cytosol. Erythrose 4-phosphate dehydrogenase (EC 1.2.1.72), encoded by HMPREF1137_RS09660.
- Glyceraldehyde 3-phosphate + L-glutamine + D-ribulose 5-phosphate(2-) -> L-glutamate + 3 H2O + H+ + phosphate + Pyridoxal 5-phosphate in the cytosol. Pyridoxine biosynthesis glutamine amidotransferase (EC 2.4.2.-), encoded by HMPREF1137_RS07095 or HMPREF1137_RS07100.
- L-glutamate + 2-Oxo-3-hydroxy-4-phosphobutanoate <-> 2-Oxoglutarate + O-Phospho-4-hydroxy-L-threonine in the cytosol. O-Phospho-4-hydroxy-L-threonine:2-oxoglutarate aminotransferase (EC 2.6.1.52), encoded by HMPREF1137_RS03465.
- H2O + O-Phospho-4-hydroxy-L-threonine -> 4-Hydroxy-L-threonine + phosphate in the cytosol. 4-Hydroxy-L-threonine synthase (EC 4.2.3.1), encoded by HMPREF1137_RS06365.

Subsystem: Vitamin B6 metabolism